Pathway: Microbial metabolism in diverse environments - Sphingobacterium siyangense (part 2 of 2)
KEGG pathway ssiy01120
Organism: Sphingobacterium siyangense (Prokaryotes > Bacteria > Bacteroidota > Sphingobacterium)
The steps and any description are KEGG's general ones. This genome's genes are matched to them by orthology.

Further reactions:
- Succinate semialdehyde <=> Succinate. Succinate semialdehyde + NAD+ + H2O <=> Succinate + NADH + H+ (R00713, EC 1.2.1.16). Catalysed by succinate-semialdehyde dehydrogenase / glutarate-semialdehyde dehydrogenase: JVX97_06710.
- Succinate semialdehyde <=> Succinate. Succinate semialdehyde + NADP+ + H2O <=> Succinate + NADPH + H+ (R00714, EC 1.2.1.16, 1.2.1.79). Catalysed by succinate-semialdehyde dehydrogenase / glutarate-semialdehyde dehydrogenase: JVX97_06710.
- L-Glutamate <=> L-Glutamine. 2 L-Glutamate + NADP+ <=> L-Glutamine + 2-Oxoglutarate + NADPH + H+ (R00114, EC 1.4.1.13). Catalysed by glutamate synthase (NADPH) large chain: gltB; glutamate synthase (NADPH) small chain: JVX97_27815.
- 2-Oxoglutarate <=> Succinyl-CoA. 2-Oxoglutarate + CoA + NAD+ <=> Succinyl-CoA + CO2 + NADH + H+ (R08549, EC 1.2.1.105). Catalysed by 2-oxoglutarate dehydrogenase E1 component: JVX97_07135; dihydrolipoyl dehydrogenase: lpdA; 2-oxoglutarate dehydrogenase E2 component (dihydrolipoamide succinyltransferase): odhB (JVX97_07130), JVX97_26570.
- L-Glutamate <=> L-Glutamyl-tRNA(Glu). tRNA(Glu) + L-Glutamate + ATP <=> L-Glutamyl-tRNA(Glu) + Diphosphate + AMP (R05578, EC 6.1.1.17). Catalysed by glutamyl-tRNA synthetase: JVX97_04710.
- L-Glutamyl-tRNA(Glu) <=> (S)-4-Amino-5-oxopentanoate. L-Glutamyl-tRNA(Glu) + NADPH + H+ <=> (S)-4-Amino-5-oxopentanoate + tRNA(Glu) + NADP+ (R04109, EC 1.2.1.70). Catalysed by glutamyl-tRNA reductase: hemA (JVX97_00105).
- (S)-4-Amino-5-oxopentanoate <=> 5-Aminolevulinate. 5-Aminolevulinate <=> (S)-4-Amino-5-oxopentanoate (R02272, EC 5.4.3.8). Catalysed by glutamate-1-semialdehyde 2,1-aminomutase: hemL (JVX97_00120), JVX97_02430, JVX97_22230.
- 5-Aminolevulinate <=> Porphobilinogen. 2 5-Aminolevulinate <=> Porphobilinogen + 2 H2O (R00036, EC 4.2.1.24). Catalysed by porphobilinogen synthase: hemB (JVX97_00115).
- Porphobilinogen <=> Hydroxymethylbilane. 4 Porphobilinogen + H2O <=> Hydroxymethylbilane + 4 Ammonia (R00084, EC 2.5.1.61). Catalysed by hydroxymethylbilane synthase: hemC (JVX97_00110).
- Hydroxymethylbilane <=> Uroporphyrinogen III. Hydroxymethylbilane <=> Uroporphyrinogen III + H2O (R03165, EC 4.2.1.75). Catalysed by uroporphyrinogen-III synthase: JVX97_04795.
- Uroporphyrinogen III <=> Precorrin 2. 2 S-Adenosyl-L-methionine + Uroporphyrinogen III <=> 2 S-Adenosyl-L-homocysteine + Precorrin 2 (R03194, EC 2.1.1.107). Catalysed by uroporphyrin-III C-methyltransferase: cobA (JVX97_18600).
- 3-Phospho-D-glycerate <=> 3-Phosphonooxypyruvate. 3-Phospho-D-glycerate + NAD+ <=> 3-Phosphonooxypyruvate + NADH + H+ (R01513, EC 1.1.1.95). Catalysed by D-3-phosphoglycerate dehydrogenase / 2-oxoglutarate reductase: JVX97_03405, JVX97_04285, JVX97_05850, JVX97_21775.
- D-Glyceraldehyde 3-phosphate <=> 3-Phospho-D-glycerate. D-Glyceraldehyde 3-phosphate + NADP+ + H2O <=> 3-Phospho-D-glycerate + NADPH + H+ (R01058, EC 1.2.1.9). Catalysed by glyceraldehyde-3-phosphate dehydrogenase (NADP+): JVX97_03960.
- Glycerone phosphate <=> Methylglyoxal. Glycerone phosphate <=> Methylglyoxal + Orthophosphate (R01016, EC 4.2.3.3). Catalysed by methylglyoxal synthase: JVX97_16850.
- D-Ribose 5-phosphate <=> 5-Phospho-alpha-D-ribose 1-diphosphate. ATP + D-Ribose 5-phosphate <=> AMP + 5-Phospho-alpha-D-ribose 1-diphosphate (R01049, EC 2.7.6.1). Catalysed by ribose-phosphate pyrophosphokinase: JVX97_06265, JVX97_22180.
- L-Serine <=> O-Acetyl-L-serine. L-Serine + Acetyl-CoA <=> O-Acetyl-L-serine + CoA (R00586, EC 2.3.1.30). Catalysed by serine O-acetyltransferase: JVX97_26850.
- Hydrogen sulfide + O-Acetyl-L-serine <=> Acetate + L-Cysteine. O-Acetyl-L-serine + Hydrogen sulfide <=> L-Cysteine + Acetate (R00897, EC 2.5.1.47). Catalysed by cysteine synthase: JVX97_21660.
- L-Serine <=> 5,10-Methylenetetrahydromethanopterin. L-Serine + 5,6,7,8-Tetrahydromethanopterin <=> 5,10-Methylenetetrahydromethanopterin + Glycine + H2O (R09099, EC 2.1.2.1). Catalysed by glycine hydroxymethyltransferase: JVX97_27455.
- 2-Phospho-D-glycerate <=> 3-Phospho-D-glycerate (R01518, EC 5.4.2.11, 5.4.2.12). Catalysed by 2,3-bisphosphoglycerate-dependent phosphoglycerate mutase: JVX97_26935; 2,3-bisphosphoglycerate-independent phosphoglycerate mutase: JVX97_08575.
- alpha-D-Glucose 6-phosphate <=> beta-D-Fructose 6-phosphate (R02740, EC 5.3.1.9). Catalysed by glucose-6-phosphate isomerase: pgi.
- Homogentisate <=> 4-Maleylacetoacetate. Homogentisate + Oxygen <=> 4-Maleylacetoacetate (R02519, EC 1.13.11.5). Catalysed by homogentisate 1,2-dioxygenase: JVX97_22875.
- 4-Hydroxybenzoate <=> Phenol. 4-Hydroxybenzoate <=> Phenol + CO2 (R01238, EC 4.1.1.61). Catalysed by flavin prenyltransferase: JVX97_12165.
- D-Gluconic acid <=> 6-Phospho-D-gluconate. ATP + D-Gluconic acid <=> ADP + 6-Phospho-D-gluconate (R01737, EC 2.7.1.12). Catalysed by gluconokinase: JVX97_00845.
- 2-Dehydro-3-deoxy-D-gluconate <=> (4S)-4,6-Dihydroxy-2,5-dioxohexanoate. 2-Dehydro-3-deoxy-D-gluconate + NAD+ <=> (4S)-4,6-Dihydroxy-2,5-dioxohexanoate + NADH + H+ (R01542, EC 1.1.1.127). Catalysed by 2-dehydro-3-deoxy-D-gluconate 5-dehydrogenase: JVX97_02970.
- L-Aspartate 4-semialdehyde <=> (2S,4S)-4-Hydroxy-2,3,4,5-tetrahydrodipicolinate. L-Aspartate 4-semialdehyde + Pyruvate <=> (2S,4S)-4-Hydroxy-2,3,4,5-tetrahydrodipicolinate + H2O (R10147, EC 4.3.3.7). Catalysed by 4-hydroxy-tetrahydrodipicolinate synthase: JVX97_07850.
- 3-Hydroxypimeloyl-CoA <=> 3-Oxopimeloyl-CoA. 3-Hydroxypimeloyl-CoA + NAD+ <=> 3-Oxopimeloyl-CoA + NADH + H+ (R05305, EC 1.1.1.35). Catalysed by 3-hydroxyacyl-CoA dehydrogenase / enoyl-CoA hydratase / 3-hydroxybutyryl-CoA epimerase: JVX97_13305; 3-hydroxyacyl-CoA dehydrogenase: JVX97_04970.
- 3-Oxopimeloyl-CoA <=> Glutaryl-CoA. 3-Oxopimeloyl-CoA + CoA <=> Glutaryl-CoA + Acetyl-CoA (R05586, EC 2.3.1.16). Catalysed by acetyl-CoA acyltransferase: JVX97_04975.
- 5-Hydroxyisourate <=> 5-Hydroxy-2-oxo-4-ureido-2,5-dihydro-1H-imidazole-5-carboxylate. 5-Hydroxyisourate + H2O <=> 5-Hydroxy-2-oxo-4-ureido-2,5-dihydro-1H-imidazole-5-carboxylate (R06601, EC 3.5.2.17). Catalysed by 5-hydroxyisourate hydrolase: uraH (JVX97_09835).
- Urea <=> HCO3- + Ammonia. Urea + 2 H2O <=> HCO3- + 2 Ammonia (R13420, EC 3.5.1.5). Catalysed by urease subunit alpha: ureC (JVX97_01070), ureC (JVX97_11630); urease subunit beta: ureB (JVX97_01075), ureB (JVX97_11625); urease subunit gamma: ureA (JVX97_01080), ureA (JVX97_11620).
- Ammonia <=> L-Glutamine. ATP + L-Glutamate + Ammonia <=> ADP + Orthophosphate + L-Glutamine (R00253, EC 6.3.1.2). Catalysed by glutamine synthetase: JVX97_13245, JVX97_17610.
- 3'-Phosphoadenylyl sulfate <=> Adenylyl sulfate. 3'-Phosphoadenylyl sulfate + H2O <=> Adenylyl sulfate + Orthophosphate (R00508, EC 3.1.3.7). Catalysed by bifunctional oligoribonuclease and PAP phosphatase NrnA: JVX97_06365.
- O-Succinyl-L-homoserine + Hydrogen sulfide <=> L-Homocysteine + Succinate (R01288, EC 2.5.1.-). Catalysed by O-succinylhomoserine sulfhydrylase: JVX97_05170.
- Thiosulfate <=> Sulfite. Thiosulfate + Cyanide ion <=> Sulfite + Thiocyanate (R01931, EC 2.8.1.1). Catalysed by thiosulfate/3-mercaptopyruvate sulfurtransferase: JVX97_26335; thiosulfate sulfurtransferase: JVX97_09985.
- UDP-glucose <=> UDP-glucuronate. UDP-glucose + H2O + 2 NAD+ <=> UDP-glucuronate + 2 NADH + 2 H+ (R00286, EC 1.1.1.22). Catalysed by UDPglucose 6-dehydrogenase: JVX97_02335, JVX97_04320.
- (R)-Lactate <=> Pyruvate. (R)-Lactate + NAD+ <=> Pyruvate + NADH + H+ (R00704, EC 1.1.1.28). Catalysed by D-lactate dehydrogenase: JVX97_17075.
- Ethanol <=> Acetaldehyde. Ethanol + NADP+ <=> Acetaldehyde + NADPH + H+ (R00746, EC 1.1.1.2). Catalysed by alcohol dehydrogenase (NADP+): JVX97_13130, JVX97_16530.
- Ethanol <=> Acetaldehyde. Ethanol + NAD+ <=> Acetaldehyde + NADH + H+ (R00754, EC 1.1.1.1). Catalysed by alcohol dehydrogenase, propanol-preferring: JVX97_09220.
- D-Fructose 1-phosphate <=> Glycerone phosphate. D-Fructose 1-phosphate <=> Glycerone phosphate + D-Glyceraldehyde (R02568, EC 4.1.2.13). Catalysed by fructose-bisphosphate aldolase, class II: fbaA; fructose-bisphosphate aldolase, class I: JVX97_26200.
- D-Glucose 1-phosphate <=> alpha-D-Glucose. D-Glucose 1-phosphate + H2O <=> alpha-D-Glucose + Orthophosphate (R00947, EC 3.1.3.10). Catalysed by glucose-1-phosphatase: JVX97_08330.
- alpha-D-Glucose <=> beta-D-Glucose (R01602, EC 5.1.3.3). Catalysed by aldose 1-epimerase: JVX97_00065, JVX97_05450, JVX97_11470.
- D-Glucono-1,5-lactone <=> D-Gluconic acid. D-Glucono-1,5-lactone + H2O <=> D-Gluconic acid (R01519, EC 3.1.1.17). Catalysed by gluconolactonase: JVX97_15015, JVX97_22235.
- beta-D-Glucose <=> beta-D-Glucose 6-phosphate. ATP + beta-D-Glucose <=> ADP + beta-D-Glucose 6-phosphate (R01600, EC 2.7.1.2). Catalysed by glucokinase: JVX97_09350.
- alpha-D-Glucose <=> alpha-D-Glucose 6-phosphate. ATP + alpha-D-Glucose <=> ADP + alpha-D-Glucose 6-phosphate (R01786, EC 2.7.1.2). Catalysed by glucokinase: JVX97_09350.
- D-Glucose 1-phosphate <=> alpha-D-Glucose 6-phosphate (R00959, EC 5.4.2.2). Catalysed by phosphoglucomutase: JVX97_02275, JVX97_02775.
- Butanoyl-CoA <=> Crotonoyl-CoA. Butanoyl-CoA + NAD+ <=> Crotonoyl-CoA + NADH + H+ (R01171, EC 1.3.1.44). Catalysed by enoyl-[acyl-carrier protein] reductase / trans-2-enoyl-CoA reductase (NAD+): JVX97_16790.
- myo-Inositol <=> 2,4,6/3,5-Pentahydroxycyclohexanone. myo-Inositol + NAD+ <=> 2,4,6/3,5-Pentahydroxycyclohexanone + NADH + H+ (R01183, EC 1.1.1.18). Catalysed by myo-inositol 2-dehydrogenase / D-chiro-inositol 1-dehydrogenase: JVX97_15180.
- Benzoyl phosphate <=> Benzoate. Benzoyl phosphate + H2O <=> Benzoate + Orthophosphate (R01421, EC 3.6.1.7). Catalysed by acylphosphatase: JVX97_00935.
- D-Glucuronate <=> D-Fructuronate (R01482, EC 5.3.1.12). Catalysed by glucuronate isomerase: uxaC.
- Pyridoxamine <=> Pyridoxal. Pyridoxamine + H2O + Oxygen <=> Pyridoxal + Ammonia + Hydrogen peroxide (R01710, EC 1.4.3.5). Catalysed by pyridoxamine 5'-phosphate oxidase: pdxH (JVX97_18765).
- Pyridoxine <=> Pyridoxal. Pyridoxine + Oxygen <=> Pyridoxal + Hydrogen peroxide (R01711, EC 1.4.3.5). Catalysed by pyridoxamine 5'-phosphate oxidase: pdxH.
- L-Homoserine <=> O-Phospho-L-homoserine. ATP + L-Homoserine <=> ADP + O-Phospho-L-homoserine (R01771, EC 2.7.1.39). Catalysed by homoserine kinase: JVX97_06840.
- O-Phospho-L-homoserine <=> L-Threonine. O-Phospho-L-homoserine + H2O <=> L-Threonine + Orthophosphate (R01466, EC 4.2.3.1). Catalysed by threonine synthase: thrC (JVX97_06845).
- L-Threonine <=> Glycine. L-Threonine <=> Glycine + Acetaldehyde (R00751, EC 4.1.2.48). Catalysed by threonine aldolase: JVX97_17100.
- L-Homoserine <=> L-Aspartate 4-semialdehyde. L-Homoserine + NAD+ <=> L-Aspartate 4-semialdehyde + NADH + H+ (R01773, EC 1.1.1.3). Catalysed by homoserine dehydrogenase: JVX97_13220; bifunctional aspartokinase / homoserine dehydrogenase 1: thrA.
- L-Homoserine <=> L-Aspartate 4-semialdehyde. L-Homoserine + NADP+ <=> L-Aspartate 4-semialdehyde + NADPH + H+ (R01775, EC 1.1.1.3). Catalysed by homoserine dehydrogenase: JVX97_13220; bifunctional aspartokinase / homoserine dehydrogenase 1: thrA.
- L-Homoserine <=> O-Succinyl-L-homoserine. Succinyl-CoA + L-Homoserine <=> CoA + O-Succinyl-L-homoserine (R01777, EC 2.3.1.46). Catalysed by homoserine O-acetyltransferase/O-succinyltransferase: metX (JVX97_13225); homoserine O-succinyltransferase/O-acetyltransferase: metA (JVX97_17405).
- L-Rhamnose <=> L-Rhamnulose (R02437, EC 5.3.1.14). Catalysed by L-rhamnose isomerase / sugar isomerase: JVX97_05490.
- 2,4-Diketo-3-deoxy-L-fuconate <=> (S)-Lactate. 2,4-Diketo-3-deoxy-L-fuconate + H2O <=> (S)-Lactate + Pyruvate (R10691, EC 3.7.1.26). Catalysed by 2,4-didehydro-3-deoxy-L-rhamnonate hydrolase: JVX97_08400.
- epsilon-Caprolactone <=> 6-Hydroxyhexanoic acid. epsilon-Caprolactone + H2O <=> 6-Hydroxyhexanoic acid (R03751, EC 3.1.1.17). Catalysed by gluconolactonase: JVX97_15015, JVX97_22235.
- LL-2,6-Diaminoheptanedioate <=> meso-2,6-Diaminoheptanedioate (R02735, EC 5.1.1.7). Catalysed by diaminopimelate epimerase: JVX97_04735.
- meso-2,6-Diaminoheptanedioate <=> L-Lysine. meso-2,6-Diaminoheptanedioate <=> L-Lysine + CO2 (R00451, EC 4.1.1.20). Catalysed by diaminopimelate decarboxylase: lysA (JVX97_21765).
- D-Allose 6-phosphate <=> D-Allulose 6-phosphate (R09030, EC 5.3.1.6). Catalysed by ribose 5-phosphate isomerase B: rpiB.
- 3-Hydroxy-3-(4-methylpent-3-en-1-yl)glutaryl-CoA <=> 7-Methyl-3-oxo-6-octenoyl-CoA. 3-Hydroxy-3-(4-methylpent-3-en-1-yl)glutaryl-CoA <=> 7-Methyl-3-oxo-6-octenoyl-CoA + Acetate (R08090, EC 4.1.3.4). Catalysed by hydroxymethylglutaryl-CoA lyase: JVX97_12100.
- 7-Methyl-3-oxo-6-octenoyl-CoA <=> 5-Methylhex-4-enoyl-CoA + Acetyl-CoA. 7-Methyl-3-oxo-6-octenoyl-CoA + CoA <=> 5-Methylhex-4-enoyl-CoA + Acetyl-CoA (R08091, EC 2.3.1.16). Catalysed by acetyl-CoA acyltransferase: JVX97_04975.
- (2E)-5-Methylhexa-2,4-dienoyl-CoA <=> 3-Hydroxy-5-methylhex-4-enoyl-CoA. (2E)-5-Methylhexa-2,4-dienoyl-CoA + H2O <=> 3-Hydroxy-5-methylhex-4-enoyl-CoA (R08093, EC 4.2.1.17). Catalysed by 3-hydroxyacyl-CoA dehydrogenase / enoyl-CoA hydratase / 3-hydroxybutyryl-CoA epimerase: JVX97_13305.
- 3-Hydroxy-5-methylhex-4-enoyl-CoA <=> 5-Methyl-3-oxo-4-hexenoyl-CoA. 3-Hydroxy-5-methylhex-4-enoyl-CoA + NAD+ <=> 5-Methyl-3-oxo-4-hexenoyl-CoA + NADH + H+ (R08094, EC 1.1.1.35). Catalysed by 3-hydroxyacyl-CoA dehydrogenase: JVX97_08820; 3-hydroxyacyl-CoA dehydrogenase / enoyl-CoA hydratase / 3-hydroxybutyryl-CoA epimerase: JVX97_13305.
- 5-Methyl-3-oxo-4-hexenoyl-CoA <=> 3-Methylcrotonyl-CoA. 5-Methyl-3-oxo-4-hexenoyl-CoA + CoA <=> 3-Methylcrotonyl-CoA + Acetyl-CoA (R08095, EC 2.3.1.16). Catalysed by acetyl-CoA acyltransferase: JVX97_04975.
- O-Phospho-L-serine <=> 3-Phosphonooxypyruvate. O-Phospho-L-serine + 2-Oxoglutarate <=> 3-Phosphonooxypyruvate + L-Glutamate (R04173, EC 2.6.1.52). Catalysed by phosphoserine aminotransferase: serC (JVX97_21780).
- 2,3,4,5-Tetrahydrodipicolinate <=> (2S,4S)-4-Hydroxy-2,3,4,5-tetrahydrodipicolinate. 2,3,4,5-Tetrahydrodipicolinate + NAD+ + H2O <=> (2S,4S)-4-Hydroxy-2,3,4,5-tetrahydrodipicolinate + NADH + H+ (R04198, EC 1.17.1.8). Catalysed by 4-hydroxy-tetrahydrodipicolinate reductase: dapB (JVX97_04665), JVX97_13100, dapB (JVX97_19175).
- 2,3,4,5-Tetrahydrodipicolinate <=> (2S,4S)-4-Hydroxy-2,3,4,5-tetrahydrodipicolinate. 2,3,4,5-Tetrahydrodipicolinate + NADP+ + H2O <=> (2S,4S)-4-Hydroxy-2,3,4,5-tetrahydrodipicolinate + NADPH + H+ (R04199, EC 1.17.1.8). Catalysed by 4-hydroxy-tetrahydrodipicolinate reductase: dapB, JVX97_13100.
- 2,3,4,5-Tetrahydrodipicolinate <=> N-Succinyl-2-L-amino-6-oxoheptanedioate. Succinyl-CoA + 2,3,4,5-Tetrahydrodipicolinate + H2O <=> CoA + N-Succinyl-2-L-amino-6-oxoheptanedioate (R04365, EC 2.3.1.117). Catalysed by 2,3,4,5-tetrahydropyridine-2,6-dicarboxylate N-succinyltransferase: JVX97_01270.
- N-Succinyl-LL-2,6-diaminoheptanedioate <=> N-Succinyl-2-L-amino-6-oxoheptanedioate. N-Succinyl-LL-2,6-diaminoheptanedioate + 2-Oxoglutarate <=> N-Succinyl-2-L-amino-6-oxoheptanedioate + L-Glutamate (R04475, EC 2.6.1.17). Catalysed by acetylornithine/N-succinyldiaminopimelate aminotransferase: JVX97_00390, JVX97_26770.
- Chloroacetaldehyde <=> Chloroacetic acid. Chloroacetaldehyde + NAD+ + H2O <=> Chloroacetic acid + NADH + H+ (R05286, EC 1.2.1.3). Catalysed by aldehyde dehydrogenase (NAD+): JVX97_14765, JVX97_26895.
- trans-3-Chloro-2-propene-1-ol <=> trans-3-Chloroallyl aldehyde. trans-3-Chloro-2-propene-1-ol + NAD+ <=> trans-3-Chloroallyl aldehyde + NADH + H+ (R05233, EC 1.1.1.1). Catalysed by alcohol dehydrogenase, propanol-preferring: JVX97_09220.
- trans-3-Chloroallyl aldehyde <=> trans-3-Chloroacrylic acid. trans-3-Chloroallyl aldehyde + H2O <=> trans-3-Chloroacrylic acid + 2 H+ (R05237, EC 1.2.1.3). Catalysed by aldehyde dehydrogenase (NAD+): JVX97_14765, JVX97_26895.
- cis-3-Chloro-2-propene-1-ol <=> cis-3-Chloroallyl aldehyde. cis-3-Chloro-2-propene-1-ol + NAD+ <=> cis-3-Chloroallyl aldehyde + NADH + H+ (R05234, EC 1.1.1.1). Catalysed by alcohol dehydrogenase, propanol-preferring: JVX97_09220.
- cis-3-Chloroallyl aldehyde <=> cis-3-Chloroacrylic acid. cis-3-Chloroallyl aldehyde + H2O <=> cis-3-Chloroacrylic acid + 2 H+ (R05238, EC 1.2.1.3). Catalysed by aldehyde dehydrogenase (NAD+): JVX97_14765, JVX97_26895.
- Benzoylacetyl-CoA <=> Benzoyl-CoA. Benzoylacetyl-CoA + CoA <=> Benzoyl-CoA + Acetyl-CoA (R05506, EC 2.3.1.16). Catalysed by acetyl-CoA acyltransferase: JVX97_04975.
- D-Mannonate <=> 2-Dehydro-3-deoxy-D-gluconate. D-Mannonate <=> 2-Dehydro-3-deoxy-D-gluconate + H2O (R05606, EC 4.2.1.8). Catalysed by mannonate dehydratase: uxuA (JVX97_23400).
- 1-Hydroxymethylnaphthalene <=> 1-Naphthaldehyde. 1-Hydroxymethylnaphthalene + NAD+ <=> 1-Naphthaldehyde + NADH + H+ (R06917, EC 1.1.1.1). Catalysed by alcohol dehydrogenase, propanol-preferring: JVX97_09220.
- (2-Naphthyl)methanol <=> 2-Naphthaldehyde. (2-Naphthyl)methanol + NAD+ <=> 2-Naphthaldehyde + NADH + H+ (R06927, EC 1.1.1.1). Catalysed by alcohol dehydrogenase, propanol-preferring: JVX97_09220.
- Trinitrotoluene <=> 4-Hydroxylamino-2,6-dinitrotoluene. Trinitrotoluene + 2 NADPH + 2 H+ <=> 4-Hydroxylamino-2,6-dinitrotoluene + 2 NADP+ + H2O (R08014, EC 1.-.-.-). Catalysed by N-ethylmaleimide reductase: JVX97_14315.
- Trinitrotoluene <=> 4-Hydroxylamino-2,6-dinitrotoluene. Trinitrotoluene + 2 NADH + 2 H+ <=> 4-Hydroxylamino-2,6-dinitrotoluene + 2 NAD+ + H2O (R08017, EC 1.-.-.-). Catalysed by N-ethylmaleimide reductase: JVX97_14315.
- Trinitrotoluene <=> 2-Hydroxylamino-4,6-dinitrotoluene. Trinitrotoluene + 2 NADH + 2 H+ <=> 2-Hydroxylamino-4,6-dinitrotoluene + 2 NAD+ + H2O (R08042, EC 1.-.-.-). Catalysed by N-ethylmaleimide reductase: JVX97_14315.
- L-Fucose <=> L-Fucono-1,5-lactone. L-Fucose + NAD+ <=> L-Fucono-1,5-lactone + NADH + H+ (R08926, EC 1.1.1.122). Catalysed by D-threo-aldose 1-dehydrogenase: JVX97_09570.
- L-Fucono-1,5-lactone <=> L-Fuconate. L-Fucono-1,5-lactone + H2O <=> L-Fuconate (R10689, EC 3.1.1.120). Catalysed by L-fucono-1,5-lactonase: JVX97_08405.
- L-Fuconate <=> 2-Dehydro-3-deoxy-L-fuconate. L-Fuconate <=> 2-Dehydro-3-deoxy-L-fuconate + H2O (R03688, EC 4.2.1.68). Catalysed by L-fuconate dehydratase: JVX97_19015.
- (R)-Lactate <=> Methylglyoxal. (R)-Lactate <=> Methylglyoxal + H2O (R09796, EC 4.2.1.130). Catalysed by D-lactate dehydratase / protein deglycase: JVX97_20385.
- 1D-chiro-Inositol <=> 1-Keto-D-chiro-inositol. 1D-chiro-Inositol + NAD+ <=> 1-Keto-D-chiro-inositol + NADH + H+ (R09951, EC 1.1.1.369). Catalysed by myo-inositol 2-dehydrogenase / D-chiro-inositol 1-dehydrogenase: JVX97_15180.
- beta-L-Fucopyranose <=> L-Fucono-1,5-lactone. beta-L-Fucopyranose + NADP+ <=> L-Fucono-1,5-lactone + NADPH + H+ (R13105, EC 1.1.1.435). Catalysed by L-fucose dehydrogenase: JVX97_08410.
- 3,24-Dioxocholest-4-en-26-oyl-CoA <=> 3-Oxochol-4-en-24-oyl-CoA. 3,24-Dioxocholest-4-en-26-oyl-CoA + CoA <=> 3-Oxochol-4-en-24-oyl-CoA + Propanoyl-CoA (R13467, EC 2.3.1.16). Catalysed by acetyl-CoA acyltransferase: JVX97_04975.
- 3,22-Dioxochol-4-en-24-oyl-CoA <=> 3-Oxopregnene-20-carboxyl-CoA. 3,22-Dioxochol-4-en-24-oyl-CoA + CoA <=> 3-Oxopregnene-20-carboxyl-CoA + Acetyl-CoA (R13471, EC 2.3.1.16). Catalysed by acetyl-CoA acyltransferase: JVX97_04975.
- 3-[(3aS,4S,5R,7aS)-5-Hydroxy-7a-methyl-1-oxooctahydro-1H-inden-4-yl]-3-oxopropanoyl-CoA <=> (3aS,4S,5R,7aS)-5-Hydroxy-7a-methyl-1-oxooctahydro-1H-indene-4-carboxyl-CoA + Acetyl-CoA. 3-[(3aS,4S,5R,7aS)-5-Hydroxy-7a-methyl-1-oxooctahydro-1H-inden-4-yl]-3-oxopropanoyl-CoA + CoA <=> (3aS,4S,5R,7aS)-5-Hydroxy-7a-methyl-1-oxooctahydro-1H-indene-4-carboxyl-CoA + Acetyl-CoA (R13479, EC 2.3.1.16). Catalysed by acetyl-CoA acyltransferase: JVX97_04975.
- 9-Carboxy-6-methyl-3,7-dioxononanoyl-CoA <=> 7-Carboxy-4-methyl-5-oxoheptanoyl-CoA. 9-Carboxy-6-methyl-3,7-dioxononanoyl-CoA + CoA <=> 7-Carboxy-4-methyl-5-oxoheptanoyl-CoA + Acetyl-CoA (R13483, EC 2.3.1.16). Catalysed by acetyl-CoA acyltransferase: JVX97_04975.

Other genes on the map:
- kduI (JVX97_02960): 5-dehydro-4-deoxy-D-glucuronate isomerase [K01815; EC 5.3.1.17]
- JVX97_17855: cupin domain-containing protein [K26933; EC 4.2.99.25]
- JVX97_22800: cupin domain-containing protein [K26933; EC 4.2.99.25]

Modules complete in this genome:
- Pentose phosphate pathway (Pentose phosphate cycle) (M00004)
- Pentose phosphate pathway, oxidative phase, glucose-6P => ribulose-5P (M00006)
- Pentose phosphate pathway, non-oxidative phase, fructose-6P => ribose-5P (M00007)
- Galacturonate degradation, bacteria, galacturonate => pyruvate + glyceraldehyde-3P (M00631)
- CAM (Crassulacean acid metabolism), dark (M00168)
- Methylcitrate cycle (M00982)
